# Ubiquinone and other terpenoid-quinone biosynthesis - Rickettsia conorii subsp. heilongjiangensis
KEGG pathway rhe00130
Organism: Rickettsia conorii subsp. heilongjiangensis (Prokaryotes > Bacteria > Alphaproteobacteria > Rickettsia)
Projected from a reference pathway through KEGG orthologs, so not all of it need apply to this organism.
Only part of this genome's gene assignments is listed here.
Class: Metabolism > Metabolism of cofactors and vitamins

Ubiquinone biosynthesis, prokaryotes, chorismate (+ polyprenyl-PP) => ubiquinol (module M00117, partly present)
(1) Chorismate <=> 4-Hydroxybenzoate. Reaction R01302.
(2) 4-Hydroxybenzoate + all-trans-Polyprenyl diphosphate => 4-Hydroxy-3-polyprenylbenzoate. all-trans-Polyprenyl diphosphate + 4-Hydroxybenzoate <=> 4-Hydroxy-3-polyprenylbenzoate + Diphosphate (R05000, EC 2.5.1.39). Catalysed by 4-hydroxybenzoate polyprenyltransferase: ubiA (Rh054_05825).
(3) 4-Hydroxy-3-polyprenylbenzoate => 2-Polyprenylphenol. 2-Polyprenylphenol + CO2 <=> 4-Hydroxy-3-polyprenylbenzoate (R04985, EC 4.1.1.98). Catalysed by 4-hydroxy-3-polyprenylbenzoate decarboxylase: Rh054_06915; flavin prenyltransferase: Rh054_04400.
(4) 2-Polyprenylphenol => 2-Polyprenyl-6-hydroxyphenol. Reaction R08768.
(5) 2-Polyprenyl-6-hydroxyphenol => 2-Polyprenyl-6-methoxyphenol. 2-Polyprenyl-6-hydroxyphenol + S-Adenosyl-L-methionine <=> 2-Polyprenyl-6-methoxyphenol + S-Adenosyl-L-homocysteine (R08769, EC 2.1.1.222). Catalysed by 2-polyprenyl-6-hydroxyphenyl methylase / 3-demethylubiquinone-9 3-methyltransferase: Rh054_05290.
(6) 2-Polyprenyl-6-methoxyphenol => 2-Methoxy-6-all-trans-polyprenyl-1,4-benzoquinol. Reaction R12658.
(7) 2-Methoxy-6-all-trans-polyprenyl-1,4-benzoquinol => 5-Methoxy-2-methyl-3-(all-trans-polyprenyl)benzene-1,4-diol. S-Adenosyl-L-methionine + 2-Methoxy-6-all-trans-polyprenyl-1,4-benzoquinol <=> S-Adenosyl-L-homocysteine + 5-Methoxy-2-methyl-3-(all-trans-polyprenyl)benzene-1,4-diol (R09737, EC 2.1.1.201). Catalysed by demethylmenaquinone methyltransferase / 2-methoxy-6-polyprenyl-1,4-benzoquinol methylase: ubiE (Rh054_05730).
(8) 5-Methoxy-2-methyl-3-(all-trans-polyprenyl)benzene-1,4-diol => 3-Demethylubiquinol. 5-Methoxy-2-methyl-3-(all-trans-polyprenyl)benzene-1,4-diol + Reduced acceptor + Oxygen <=> 3-Demethylubiquinol + Acceptor + H2O (R12067, EC 1.14.99.60). Catalysed by 3-demethoxyubiquinol 3-hydroxylase: Rh054_01400.
(9) 3-Demethylubiquinol => Ubiquinol. S-Adenosyl-L-methionine + 3-Demethylubiquinol <=> S-Adenosyl-L-homocysteine + Ubiquinol (R12657, EC 2.1.1.64). Catalysed by 2-polyprenyl-6-hydroxyphenyl methylase / 3-demethylubiquinone-9 3-methyltransferase: Rh054_05290.

Further reactions
Demethylmenaquinol => Menaquinol. Demethylmenaquinol + S-Adenosyl-L-methionine <=> Menaquinol + S-Adenosyl-L-homocysteine (R09736, EC 2.1.1.163). Catalysed by demethylmenaquinone methyltransferase / 2-methoxy-6-polyprenyl-1,4-benzoquinol methylase: ubiE.
Links 2-Polyprenyl-3-methyl-6-methoxy-1,4-benzoquinone and 2-Polyprenyl-3-methyl-5-hydroxy-6-methoxy-1,4-benzoquinone. 2-Polyprenyl-3-methyl-6-methoxy-1,4-benzoquinone + Reduced acceptor + Oxygen <=> 2-Polyprenyl-3-methyl-5-hydroxy-6-methoxy-1,4-benzoquinone + Acceptor + H2O (R08775, EC 1.14.13.-). Catalysed by 3-demethoxyubiquinol 3-hydroxylase: Rh054_01400.
2-Polyprenyl-6-methoxy-1,4-benzoquinone + S-Adenosyl-L-methionine <=> 2-Polyprenyl-3-methyl-6-methoxy-1,4-benzoquinone + S-Adenosyl-L-homocysteine (R08774). Catalysed by demethylmenaquinone methyltransferase / 2-methoxy-6-polyprenyl-1,4-benzoquinol methylase: ubiE.
